One subsystem of AGORA 1.03 Kurthia massiliensis JC30, a genome-scale metabolic model of Kurthia massiliensis JC30: 22 reactions and 27 genes.

- ethanol + NAD+ ⇌ acetaldehyde + H+ + NADH in the cytosol. alcohol dehydrogenase (ethanol) (EC 1.1.1.1, 1.1.1.71), encoded by (g.23348.CDS.1822 or g.23348.CDS.2784 or g.23348.CDS.1838 or g.23348.CDS.201 or g.23348.CDS.1420 or g.23348.CDS.923) or (g.23348.CDS.923 or g.23348.CDS.1420 or g.23348.CDS.201 or g.23348.CDS.2784 or g.23348.CDS.1838 or g.23348.CDS.1822).
- acetaldehyde + H2O + NAD+ → acetate + 2 H+ + NADH in the cytosol. Aldehyde Dehydrogenase (Acetaldehyde, NAD) (EC 1.2.1.3, 1.2.1.5), encoded by g.23348.CDS.2708 or g.23348.CDS.376.
- D-Glycerate 2-phosphate ⇌ H2O + Phosphoenolpyruvate in the cytosol. Enolase (EC 4.2.1.11), encoded by g.23348.CDS.1965 or g.23348.CDS.2711.
- ADP + H+ + Phosphoenolpyruvate → ATP + pyruvate in the cytosol. Pyruvate Kinase (EC 2.7.1.40), encoded by g.23348.CDS.1177.
- H+ + lipoamide + pyruvate → S-Acetyldihydrolipoamide + CO2 in the cytosol. pyruvate dehydrogenase (lipoamide) (EC 1.2.4.1), no gene assigned.
- S-Acetyldihydrolipoamide + CoA ⇌ Acetyl-CoA + dihydrolipoamide in the cytosol. pyruvate dehydrogenase (dihydrolipoamide) reversible (EC 2.3.1.12, 2.3.1.168), encoded by g.23348.CDS.76.
- dihydrolipoamide + NAD+ → H+ + lipoamide + NADH in the cytosol. pyruvate dehydrogenase (dihydrolipoamide dehydrogenase), encoded by g.23348.CDS.853.
- ATP + H2O + pyruvate → AMP + 2 H+ + Phosphoenolpyruvate + phosphate in the cytosol. phosphoenolpyruvate synthase (EC 2.7.9.2), encoded by g.23348.CDS.1018.
- beta D-glucose ⇌ D-glucose in the cytosol. aldose 1-epimerase (glucose), reversible, encoded by g.23348.CDS.2721.
- ATP + D-glucose → ADP + D-Glucose 6-phosphate + H+ in the cytosol. Hexokinase (D-Glucose:ATP) (EC 2.7.1.1, 2.7.1.2), no gene assigned.
- D-Glucose 6-phosphate ⇌ D-Fructose 6-phosphate in the cytosol. Glucose-6-Phosphate Isomerase (EC 5.3.1.9), no gene assigned.
- ATP + D-Fructose 6-phosphate → ADP + D-Fructose 1,6-bisphosphate + H+ in the cytosol. Phosphofructokinase (EC 2.7.1.11), encoded by g.23348.CDS.1524 or (g.23348.CDS.3059 or g.23348.CDS.3171).
- D-Fructose 1,6-bisphosphate ⇌ Dihydroxyacetone phosphate + Glyceraldehyde 3-phosphate in the cytosol. Fructose-Bisphosphate Aldolase (EC 4.1.2.13), encoded by g.23348.CDS.551.
- Dihydroxyacetone phosphate ⇌ Glyceraldehyde 3-phosphate in the cytosol. Triose-Phosphate Isomerase (EC 5.3.1.1), encoded by g.23348.CDS.2577.
- Glyceraldehyde 3-phosphate + NAD+ + phosphate ⇌ 3-Phospho-D-glyceroyl phosphate + H+ + NADH in the cytosol. Glyceraldehyde-3-Phosphate Dehydrogenase (EC 1.2.1.12, 1.2.1.59), encoded by g.23348.CDS.2373.
- Glyceraldehyde 3-phosphate + NADP+ + phosphate ⇌ 3-Phospho-D-glyceroyl phosphate + H+ + NADPH in the cytosol. D-Glyceraldehyde-3-phosphate:NADP+ oxidoreductase(phosphorylating), encoded by g.23348.CDS.1800.
- 3-Phospho-D-glycerate + ATP ⇌ 3-Phospho-D-glyceroyl phosphate + ADP in the cytosol. Phosphoglycerate Kinase (EC 2.7.2.3), encoded by g.23348.CDS.2478.
- D-Fructose 1,6-bisphosphate + H2O → D-Fructose 6-phosphate + phosphate in the cytosol. Fructose-Bisphosphatase (EC 3.1.3.11), encoded by g.23348.CDS.678 or g.23348.CDS.1132.
- D-Glucose 1-phosphate ⇌ D-Glucose 6-phosphate in the cytosol. Phosphoglucomutase (EC 5.4.2.2, 5.4.2.5, 5.4.2.8), no gene assigned.
- GTP + Oxaloacetate → CO2 + GDP + Phosphoenolpyruvate in the cytosol. Phosphoenolpyruvate Carboxykinase (GTP), encoded by g.23348.CDS.798.
- ATP + D-Tagatose 6-phosphate → ADP + H+ + D-Tagatose 1,6-biphosphate in the cytosol. Phosphofructokinase (EC 2.7.1.11, 2.7.1.144, 2.7.1.56), encoded by g.23348.CDS.1524 or (g.23348.CDS.3059 or g.23348.CDS.3171).
- D-Glycerate 2-phosphate ⇌ 3-Phospho-D-glycerate in the cytosol. Phosphoglycerate Mutase (EC 5.4.2.1, 5.4.2.11, 5.4.2.12), encoded by g.23348.CDS.2148.

Genes: g.23348.CDS.1822, g.23348.CDS.2784, g.23348.CDS.1838, g.23348.CDS.201, g.23348.CDS.1420, g.23348.CDS.923, g.23348.CDS.2708, g.23348.CDS.376, g.23348.CDS.1965, g.23348.CDS.2711, g.23348.CDS.551, g.23348.CDS.678, g.23348.CDS.1132, g.23348.CDS.2721, g.23348.CDS.2373, g.23348.CDS.1800, g.23348.CDS.76, g.23348.CDS.853, g.23348.CDS.798, g.23348.CDS.1524, g.23348.CDS.3059, g.23348.CDS.3171, g.23348.CDS.2478, g.23348.CDS.2148, g.23348.CDS.1018, g.23348.CDS.1177, g.23348.CDS.2577

Subsystem: Glycolysis/gluconeogenesis